agita_genomic (mishakula-group/Dechloromonas_agitata_GSM): Transport (part 17 of 17)
Organism: an organism or community that the file does not name
1893 reactions and 997 genes.
The model file names no subsystems; reactions are grouped by the subsystem or pathway that their identifiers have in BiGG, VMH, KEGG or MetaCyc, so a group may be only a fragment of its pathway.

1776. diacylglycerol kinase (n-C16:0) (album_rxn08297_album_c)
   1-2-Diacyl-sn-glycerol-dihexadecanoyl [album_c] + 0.01 album_rxn08297_album_c upper bound [fraction_reaction] + ATP [album_c] => 1-2-dihexadecanoyl-sn-glycerol-3-phosphate [album_c] + ADP [album_c]
   Genes: album_Malb_1929

1777. Sucrose:sucrose 1F-beta-D-fructosyltransferase (album_rxn00012_album_c)
   2 Sucrose [album_c] + 0.01 album_rxn00012_album_c upper bound [fraction_reaction] <=> 1F-beta-D-Fructosylsucrose [album_c] + 0.01 album_rxn00012_album_c lower bound [fraction_reaction] + D-Glucose [album_c]
   Genes: album_Malb_1808

1778. Amylomaltase (maltotetraose) (album_rxn08127_album_c)
   Maltose [album_c] + Maltotetraose [album_c] + 0.01 album_rxn08127_album_c upper bound [fraction_reaction] <=> D-Glucose [album_c] + Maltopentaose [album_c] + 0.01 album_rxn08127_album_c lower bound [fraction_reaction]
   Genes: album_Malb_68

1779. Amylomaltase (maltopentaose) (album_rxn08128_album_c)
   0.01 album_rxn08128_album_c upper bound [fraction_reaction] + Maltose [album_c] + Maltopentaose [album_c] <=> Maltohexaose [album_c] + 0.01 album_rxn08128_album_c lower bound [fraction_reaction] + D-Glucose [album_c]
   Genes: album_Malb_68

1780. Amylomaltase (maltohexaose) (album_rxn08129_album_c)
   0.01 album_rxn08129_album_c upper bound [fraction_reaction] + Maltose [album_c] + Maltohexaose [album_c] <=> Maltoheptaose [album_c] + 0.01 album_rxn08129_album_c lower bound [fraction_reaction] + D-Glucose [album_c]
   Genes: album_Malb_68

1781. Amylomaltase (maltotriose) (album_rxn08126_album_c)
   Amylotriose [album_c] + 0.01 album_rxn08126_album_c upper bound [fraction_reaction] + Maltose [album_c] <=> 0.01 album_rxn08126_album_c lower bound [fraction_reaction] + Maltotetraose [album_c] + D-Glucose [album_c]
   Genes: album_Malb_68

1782. ATP:D-glucose 6-phosphotransferase (album_rxn00216_album_c)
   0.01 album_rxn00216_album_c upper bound [fraction_reaction] + ATP [album_c] + D-Glucose [album_c] => H-e [album_c] + ADP [album_c] + D-glucose-6-phosphate [album_c]
   Genes: album_Malb_1495

1783. Maltodextrin glucosidase (dextrin) (album_rxn09989_album_c)
   0.01 album_rxn09989_album_c upper bound [fraction_reaction] + 6 D-Glucose [album_c] => 5 H2O-e [album_c] + Dextrin [album_c]

1784. alpha-amylase (album_rxn09952_album_c)
   Dextrin [album_c] + 0.01 album_rxn09952_album_c upper bound [fraction_reaction] => Starch [album_c]

1785. alpha,alpha-Trehalose glucohydrolase (album_rxn00007_album_c)
   0.01 album_rxn00007_album_c upper bound [fraction_reaction] + 2 D-Glucose [album_c] => H2O-e [album_c] + TRHL [album_c]

1786. hydroxycinnamoyl-CoA:anthocyanidin 3,5-diglucoside (album_rxn07721_album_c)
   Caffeoyl-CoA [album_c] + Cyanin [album_c] + 0.01 album_rxn07721_album_c upper bound [fraction_reaction] <=> Cyanidin-3-glucoside-5affeoylglucoside [album_c] + 0.01 album_rxn07721_album_c lower bound [fraction_reaction] + CoA [album_c]
   Genes: album_Malb_3755 or album_Malb_3725 or album_Malb_3937

1787. 5-Aminolevulinate hydro-lyase(adding 5-aminolevulinate and (album_rxn00029_album_c)
   2 5-Aminolevulinate [album_c] + 0.01 album_rxn00029_album_c upper bound [fraction_reaction] => H-e [album_c] + 2 H2O-e [album_c] + Porphobilinogen [album_c]
   Genes: album_Malb_1303

1788. hydroxycinnamoyl-CoA:anthocyanidin 3,5-diglucoside (album_rxn07734_album_c)
   Delphin [album_c] + 0.01 album_rxn07734_album_c upper bound [fraction_reaction] + Caffeoyl-CoA [album_c] <=> Delphinidin-3-glucoside-5affoyl-glucoside [album_c] + 0.01 album_rxn07734_album_c lower bound [fraction_reaction] + CoA [album_c]
   Genes: album_Malb_3937 or album_Malb_3725 or album_Malb_3755

1789. D-Xylose ketol-isomerase (album_rxn01044_album_c)
   Xylose [album_c] + 0.01 album_rxn01044_album_c upper bound [fraction_reaction] <=> D-Lyxulose [album_c] + 0.01 album_rxn01044_album_c lower bound [fraction_reaction]
   Genes: album_Malb_519 or album_Malb_2745

1790. RNA transcription (album_rxn13784_album_c)
   0.01 album_rxn13784_album_c upper bound [fraction_reaction] => RNA-transcription [album_c]
   Genes: album_Malb_3251 and album_Malb_1581 and (album_Malb_771 or album_Malb_147) and album_Malb_1321 and album_Malb_1310 and album_Malb_3642 and (album_Malb_3920 or album_Malb_274) and album_Malb_2678 and album_Malb_2744 and album_Malb_1747

1791. ATP:nucleoside-diphosphate phosphatransferase (album_rxn00237_album_c)
   0.01 album_rxn00237_album_c upper bound [fraction_reaction] + ATP [album_c] + GDP [album_c] <=> 0.01 album_rxn00237_album_c lower bound [fraction_reaction] + ADP [album_c] + GTP [album_c]
   Genes: album_Malb_380

1792. Hydroxypyruvate ketol-isomerase (album_rxn01015_album_c)
   Hydroxypyruvate [album_c] + 0.01 album_rxn01015_album_c upper bound [fraction_reaction] <=> 0.01 album_rxn01015_album_c lower bound [fraction_reaction] + Tartronate-semialdehyde [album_c]
   Genes: album_Malb_2774

1793. ATP:D-glucose 6-phosphotransferase (album_rxn01169_album_c)
   beta-D-Glucose [album_c] + 0.01 album_rxn01169_album_c upper bound [fraction_reaction] + ATP [album_c] => H-e [album_c] + ADP [album_c] + beta-D-Glucose-6-phosphate [album_c]
   Genes: album_Malb_1495

1794. 6-Amino-2-oxohexanoate cyclation (album_rxn02916_album_c)
   2-Oxo-6-aminocaproate [album_c] + 0.01 album_rxn02916_album_c upper bound [fraction_reaction] => delta1-Piperideine-2arboxylate [album_c] + H-e [album_c] + H2O-e [album_c]

1795. rxn03012 (album_rxn03012_album_c)
   L-2-Amino-6-oxopimelate [album_c] + 0.01 album_rxn03012_album_c upper bound [fraction_reaction] => tetrahydrodipicolinate [album_c] + H-e [album_c] + H2O-e [album_c]

1796. FACOAL170(anteiso) (album_rxn05251_album_c)
   fa12 [album_c] + 0.01 album_rxn05251_album_c upper bound [fraction_reaction] + ATP [album_c] + CoA [album_c] => fa12coa [album_c] + PPi-e [album_c] + AMP [album_c]
   Genes: album_Malb_881 or album_Malb_2447 or album_Malb_1394 or album_Malb_3149 or album_Malb_2135 or album_Malb_2320 or album_Malb_304 or album_Malb_2647 or album_Malb_2920

1797. Protein biosynthesis (album_rxn13782_album_c)
   0.01 album_rxn13782_album_c upper bound [fraction_reaction] => Protein-biosynthesis [album_c]
   Genes: album_Malb_3643 and album_Malb_3265 and album_Malb_1391 and album_Malb_1024 and album_Malb_1386 and album_Malb_1843 and album_Malb_1053 and album_Malb_1973 and album_Malb_3032 and album_Malb_1646 and album_Malb_1625 and album_Malb_200 and album_Malb_1088 and album_Malb_3792 and album_Malb_50 and album_Malb_1411 and album_Malb_2073 and album_Malb_2923 and album_Malb_1447 and album_Malb_319 and album_Malb_790 and album_Malb_1596 and album_Malb_1336 and album_Malb_1944 and album_Malb_2812 and album_Malb_1367 and (album_Malb_2298 or album_Malb_2948) and album_Malb_1697 and album_Malb_1526 and album_Malb_1409 and album_Malb_3083 and album_Malb_1442 and album_Malb_3290 and album_Malb_2766 and album_Malb_1055 and album_Malb_1714 and album_Malb_3819 and album_Malb_2648 and album_Malb_1664 and album_Malb_2045 and album_Malb_3811 and album_Malb_1326 and album_Malb_1522 and album_Malb_1268 and album_Malb_1416 and album_Malb_3538 and album_Malb_1788 and album_Malb_3262 and album_Malb_1479 and album_Malb_1293 and album_Malb_3808 and album_Malb_141 and album_Malb_1146 and album_Malb_4059 and album_Malb_3144 and album_Malb_1802 and album_Malb_1877 and album_Malb_1966 and album_Malb_1643 and album_Malb_2055 and album_Malb_1720 and album_Malb_787 and album_Malb_1911 and album_Malb_2391 and album_Malb_2220 and album_Malb_718 and album_Malb_2825 and album_Malb_1351 and album_Malb_1670 and album_Malb_1770 and (album_Malb_224 or album_Malb_2679)

1798. (R)-Acetoin racemase (album_rxn02115_album_c)
   ACTN [album_c] + 0.01 album_rxn02115_album_c upper bound [fraction_reaction] <=> Acetoin [album_c] + 0.01 album_rxn02115_album_c lower bound [fraction_reaction]
   Genes: album_Malb_1

1799. hydrogen-peroxide:hydrogen-peroxide oxidoreductase (album_rxn00006_album_c)
   0.01 album_rxn00006_album_c upper bound [fraction_reaction] + 2 H2O2 [album_c] => 2 H2O-e [album_c] + O2-e [album_c]
   Genes: album_Malb_3534 or album_Malb_211 or album_Malb_3034 or album_Malb_3670 or album_Malb_3034 or album_Malb_3670 or album_Malb_3534 or album_Malb_211

1800. 5-Formyltetrahydrofolate cyclo-ligase (ADP-forming) (album_rxn01653_album_c)
   0.01 album_rxn01653_album_c upper bound [fraction_reaction] + ATP [album_c] + 5-Formyltetrahydrofolate [album_c] => ADP [album_c] + Phosphate-e [album_c] + 5-10-Methenyltetrahydrofolate [album_c]
   Genes: album_Malb_1283 or album_Malb_1540

1801. isohexadecanoyl-Diacylglycerol kinase (album_rxn10258_album_c)
   1-2-Diisohexadecanoyl-sn-glycerol [album_c] + 0.01 album_rxn10258_album_c upper bound [fraction_reaction] + ATP [album_c] => ADP [album_c] + 1-2-diisohexadecanoyl-sn-glycerol-3-phosphate [album_c]
   Genes: album_Malb_1929

1802. diacylglycerol kinase (n-C18:0) (album_rxn08299_album_c)
   1-2-Diacyl-sn-glycerol-dioctadecanoyl [album_c] + 0.01 album_rxn08299_album_c upper bound [fraction_reaction] + ATP [album_c] => ADP [album_c] + 1-2-dioctadecanoyl-sn-glycerol-3-phosphate [album_c]
   Genes: album_Malb_1929

1803. ATP:(R)-mevalonate 5-phosphotransferase (album_rxn01607_album_c)
   Mevalonic-acid [album_c] + 0.01 album_rxn01607_album_c upper bound [fraction_reaction] + ATP [album_c] => 5-phosphomevalonate [album_c] + H-e [album_c] + ADP [album_c]
   Genes: album_Malb_364

1804. UDPglucosamine 4-epimerase (album_rxn02737_album_c)
   UDP-glucosamine [album_c] + 0.01 album_rxn02737_album_c upper bound [fraction_reaction] <=> UDP-galactosamine [album_c] + 0.01 album_rxn02737_album_c lower bound [fraction_reaction]
   Genes: album_Malb_866 or album_Malb_675 or album_Malb_3289 or album_Malb_562

1805. (R)-2,3-Dihydroxy-3-methylpentanoate hydro-lyase (album_rxn03437_album_c)
   0.01 album_rxn03437_album_c upper bound [fraction_reaction] + 2-3-Dihydroxy-3-methylvalerate [album_c] => H2O-e [album_c] + 3MOP [album_c]
   Genes: album_Malb_1322

1806. isoheptadecanoyl-Diacylglycerol kinase (album_rxn10253_album_c)
   1-2-Diisoheptadecanoyl-sn-glycerol [album_c] + 0.01 album_rxn10253_album_c upper bound [fraction_reaction] + ATP [album_c] => ADP [album_c] + 1-2-diisoheptadecanoyl-sn-glycerol-3-phosphate [album_c]
   Genes: album_Malb_1929

1807. ATP:erythritol 4-phosphotransferase (album_rxn01754_album_c)
   Phycite [album_c] + 0.01 album_rxn01754_album_c upper bound [fraction_reaction] + ATP [album_c] => D-Erythritol-4-phosphate [album_c] + ADP [album_c]
   Genes: album_Malb_346

1808. Propinol adenylate:CoA ligase (AMP-forming) (album_rxn00675_album_c)
   0.01 album_rxn00675_album_c upper bound [fraction_reaction] + CoA [album_c] + Propionyladenylate [album_c] => H-e [album_c] + AMP [album_c] + Propionyl-CoA [album_c]
   Genes: album_Malb_537

1809. ATP:viomycin O-phosphotransferase (album_rxn02576_album_c)
   Viomycin [album_c] + 0.01 album_rxn02576_album_c upper bound [fraction_reaction] + ATP [album_c] => O-Phosphoviomycin [album_c] + H-e [album_c] + ADP [album_c]
   Genes: album_Malb_1929

1810. Acetoacetate:CoA ligase (AMP-forming) (album_rxn00988_album_c)
   Acetoacetate [album_c] + 0.01 album_rxn00988_album_c upper bound [fraction_reaction] + ATP [album_c] + CoA [album_c] => PPi-e [album_c] + H-e [album_c] + AMP [album_c] + Acetoacetyl-CoA [album_c]
   Genes: album_Malb_2920 or album_Malb_2647 or album_Malb_304 or album_Malb_2320 or album_Malb_2135 or album_Malb_3149 or album_Malb_2447 or album_Malb_1394 or album_Malb_881

1811. anteisopentadecanoyl-Diacylglycerol kinase (album_rxn10257_album_c)
   1-2-Dianteisopentadecanoyl-sn-glycerol [album_c] + 0.01 album_rxn10257_album_c upper bound [fraction_reaction] + ATP [album_c] => ADP [album_c] + 1-2-dianteisopentadecanoyl-sn-glycerol-3-phosphate [album_c]
   Genes: album_Malb_1929

1812. ATP:GTP 3'-pyrophosphotransferase (album_rxn00303_album_c)
   0.01 album_rxn00303_album_c upper bound [fraction_reaction] + ATP [album_c] + GTP [album_c] => Guanosine-5-triphosphate-3-diphosphate [album_c] + 2 H-e [album_c] + AMP [album_c]
   Genes: album_Malb_3228 or album_Malb_1640

1813. ATP pyrophosphate-lyase (cyclizing) (album_rxn00065_album_c)
   0.01 album_rxn00065_album_c upper bound [fraction_reaction] + ATP [album_c] => PPi-e [album_c] + H-e [album_c] + cAMP [album_c]
   Genes: album_Malb_1016 or album_Malb_2974 or album_Malb_2570 or album_Malb_2570 or album_Malb_2974 or album_Malb_1016

1814. DNA-6-O-methylguanine:protein-L-cysteine S-methyltransferase (album_rxn06647_album_c)
   Protein-Lysteine [album_c] + DNAontaining-6-O-methylguanine [album_c] + 0.01 album_rxn06647_album_c upper bound [fraction_reaction] <=> Protein-S-methyl-Lysteine [album_c] + DNAontaining-guanine [album_c] + 0.01 album_rxn06647_album_c lower bound [fraction_reaction]
   Genes: album_Malb_3745 or album_Malb_2388

1815. trans-4-Hydroxy-L-proline:NAD+ oxidoreductase (album_rxn02359_album_c)
   0.01 album_rxn02359_album_c upper bound [fraction_reaction] + trans-4-Hydroxy-L-proline [album_c] + FAD [album_c] <=> 3-Hydroxy-L-1-pyrroline-5arboxylate [album_c] + 0.01 album_rxn02359_album_c lower bound [fraction_reaction] + FADH2 [album_c]
   Genes: album_Malb_2455

1816. ATP:protein-L-histidine N(pi)-phosphotransferase (album_rxn06197_album_c)
   Protein-histidine [album_c] + 0.01 album_rxn06197_album_c upper bound [fraction_reaction] + ATP [album_c] => Protein-N-pros-phosphohistidine [album_c] + H-e [album_c] + ADP [album_c]
   Genes: album_Malb_4156

1817. cobalt transport in/out via permease (no H+) (album_rxn10474_album_c)
   0.01 album_rxn10474_album_c upper bound [fraction_reaction] + Co2-e [album_c] <=> Co2 [album_e] + 0.01 album_rxn10474_album_c lower bound [fraction_reaction]
   Genes: album_Malb_592 or album_Malb_3484 or album_Malb_1111

1818. FACOAL140(ISO) (album_rxn05247_album_c)
   fa1 [album_c] + 0.01 album_rxn05247_album_c upper bound [fraction_reaction] + ATP [album_c] + CoA [album_c] => PPi-e [album_c] + AMP [album_c] + fa1coa [album_c]
   Genes: album_Malb_2647 or album_Malb_304 or album_Malb_2320 or album_Malb_2920 or album_Malb_3149 or album_Malb_1394 or album_Malb_2447 or album_Malb_881 or album_Malb_2135

1819. ATP:1D-myo-inositol-1,4,5-trisphosphate 3-phosphotransferase (album_rxn02460_album_c)
   Ins1-4-5P3 [album_c] + 0.01 album_rxn02460_album_c upper bound [fraction_reaction] + ATP [album_c] => Inositol-1-3-4-5-tetrakisphosphate [album_c] + ADP [album_c]
   Genes: album_Malb_1568

1820. 2-(Formamido)-N1-(5-phosphoribosyl)acetamidine cyclo-ligase (album_rxn02937_album_c)
   5-Phosphoribosylformylglycinamidine [album_c] + 0.01 album_rxn02937_album_c upper bound [fraction_reaction] + ATP [album_c] => H-e [album_c] + ADP [album_c] + Phosphate-e [album_c] + AIR [album_c]
   Genes: album_Malb_4149 or album_Malb_4149

1821. (S)-Malate:NADP+ oxidoreductase(oxaloacetate-decarboxylating) (album_rxn00161_album_c)
   0.01 album_rxn00161_album_c upper bound [fraction_reaction] + NADP [album_c] + L-Malate [album_c] => CO2-e [album_c] + Pyruvate [album_c] + NADPH [album_c]
   Genes: album_Malb_3294

1822. NADPH:NAD+ oxidoreductase (B-specific) (album_rxn00083_album_c)
   0.01 album_rxn00083_album_c upper bound [fraction_reaction] + NAD [album_c] + NADPH [album_c] <=> 0.01 album_rxn00083_album_c lower bound [fraction_reaction] + NADH [album_c] + NADP [album_c]
   Genes: album_Malb_1523 or album_Malb_1684

1823. [Protein]-L-serine epimerase (album_rxn06870_album_c)
   Protein-serine [album_c] + 0.01 album_rxn06870_album_c upper bound [fraction_reaction] <=> Protein-D-serine [album_c] + 0.01 album_rxn06870_album_c lower bound [fraction_reaction]
   Genes: album_Malb_285

1824. FACOAL170(ISO) (album_rxn05252_album_c)
   fa11 [album_c] + 0.01 album_rxn05252_album_c upper bound [fraction_reaction] + ATP [album_c] + CoA [album_c] => PPi-e [album_c] + AMP [album_c] + fa11coa [album_c]
   Genes: album_Malb_2920 or album_Malb_2320 or album_Malb_2647 or album_Malb_304 or album_Malb_2135 or album_Malb_881 or album_Malb_3149 or album_Malb_2447 or album_Malb_1394

1825. hydroxycinnamoyl-CoA:anthocyanidin 3,5-diglucoside (album_rxn07673_album_c)
   0.01 album_rxn07673_album_c upper bound [fraction_reaction] + 4-Coumaroyl-CoA [album_c] + Delphin [album_c] <=> Delphinidin-3-O-beta-D-glucoside-5-O-6oumaroyl-beta-D-glucoside [album_c] + 0.01 album_rxn07673_album_c lower bound [fraction_reaction] + CoA [album_c]
   Genes: album_Malb_3755 or album_Malb_3725 or album_Malb_3937

1826. ATP:NAD+ 2'-phosphotransferase (album_rxn00077_album_c)
   0.01 album_rxn00077_album_c upper bound [fraction_reaction] + ATP [album_c] + NAD [album_c] => H-e [album_c] + ADP [album_c] + NADP [album_c]
   Genes: album_Malb_1749

1827. FACOAL150(ISO) (album_rxn05249_album_c)
   fa3 [album_c] + 0.01 album_rxn05249_album_c upper bound [fraction_reaction] + ATP [album_c] + CoA [album_c] => PPi-e [album_c] + AMP [album_c] + fa3coa [album_c]
   Genes: album_Malb_2447 or album_Malb_1394 or album_Malb_3149 or album_Malb_881 or album_Malb_2135 or album_Malb_304 or album_Malb_2647 or album_Malb_2320 or album_Malb_2920

1828. diacylglycerol kinase (n-C12:0) (album_rxn08294_album_c)
   1-2-Diacyl-sn-glycerol-didodecanoyl [album_c] + 0.01 album_rxn08294_album_c upper bound [fraction_reaction] + ATP [album_c] => ADP [album_c] + 1-2-didodecanoyl-sn-glycerol-3-phosphate [album_c]
   Genes: album_Malb_1929

1829. hydroxycinnamoyl-CoA:anthocyanidin 3,5-diglucoside (album_rxn07720_album_c)
   0.01 album_rxn07720_album_c upper bound [fraction_reaction] + Pelargonin [album_c] + Caffeoyl-CoA [album_c] <=> Pelargonidin-3-glucoside-5affeoylglucoside [album_c] + 0.01 album_rxn07720_album_c lower bound [fraction_reaction] + CoA [album_c]
   Genes: album_Malb_3725 or album_Malb_3755 or album_Malb_3937

1830. O2 transport via diffusion (album_rxn05468_album_c)
   O2 [album_e] + 0.01 album_rxn05468_album_c upper bound [fraction_reaction] => O2-e [album_c]

1831. hydroxycinnamoyl-CoA:anthocyanidin 3,5-diglucoside (album_rxn07672_album_c)
   0.01 album_rxn07672_album_c upper bound [fraction_reaction] + 4-Coumaroyl-CoA [album_c] + Cyanin [album_c] <=> Cyanidin-3-O-beta-D-glucoside-5-O-6oumaroyl-beta-D-glucoside [album_c] + 0.01 album_rxn07672_album_c lower bound [fraction_reaction] + CoA [album_c]
   Genes: album_Malb_3937 or album_Malb_3725 or album_Malb_3755

1832. dihydoorotic acid dehydrogenase (quinone8) (album_rxn08335_album_c)
   0.01 album_rxn08335_album_c upper bound [fraction_reaction] + Ubiquinone-8 [album_c] + Dihydroorotate [album_c] => Ubiquinol-8 [album_c] + Orotate [album_c]
   Genes: album_Malb_4181

1833. Succinyl-CoA:2,3,4,5-tetrahydropyridine-2,6-dicarboxylate (album_rxn03031_album_c)
   N-Succinyl-L-2-amino-6-oxopimelate [album_c] + 0.01 album_rxn03031_album_c upper bound [fraction_reaction] + CoA [album_c] => H2O-e [album_c] + Succinyl-CoA [album_c] + tetrahydrodipicolinate [album_c]
   Genes: album_Malb_2059 or album_Malb_2059

1834. D-Mannose 6-phosphate 1,6-phosphomutase (album_rxn01329_album_c)
   D-mannose-6-phosphate [album_c] + 0.01 album_rxn01329_album_c upper bound [fraction_reaction] <=> D-Mannose1-phosphate [album_c] + 0.01 album_rxn01329_album_c lower bound [fraction_reaction]
   Genes: album_Malb_669

1835. isotetradecanoyl-Diacylglycerol kinase (album_rxn10255_album_c)
   1-2-Diisotetradecanoyl-sn-glycerol [album_c] + 0.01 album_rxn10255_album_c upper bound [fraction_reaction] + ATP [album_c] => ADP [album_c] + 1-2-diisotetradecanoyl-sn-glycerol-3-phosphate [album_c]
   Genes: album_Malb_1929

1836. diacylglycerol kinase (n-C14:0) (album_rxn08295_album_c)
   1-2-Diacyl-sn-glycerol-ditetradecanoyl [album_c] + 0.01 album_rxn08295_album_c upper bound [fraction_reaction] + ATP [album_c] => ADP [album_c] + 1-2-ditetradecanoyl-sn-glycerol-3-phosphate [album_c]
   Genes: album_Malb_1929

1837. ATP:nucleoside-diphosphate phosphatransferase (album_rxn00117_album_c)
   0.01 album_rxn00117_album_c upper bound [fraction_reaction] + ATP [album_c] + UDP [album_c] => ADP [album_c] + UTP [album_c]
   Genes: album_Malb_380

1838. diacylglycerol kinase (n-C16:1) (album_rxn08298_album_c)
   1-2-Diacyl-sn-glycerol-dihexadec-9-enoyl [album_c] + 0.01 album_rxn08298_album_c upper bound [fraction_reaction] + ATP [album_c] => ADP [album_c] + 1-2-dihexadec-9-enoyl-sn-glycerol-3-phosphate [album_c]
   Genes: album_Malb_1929

1839. Methane Transport (album_rxn10471_album_c)
   Methane [album_e] + 0.01 album_rxn10471_album_c upper bound [fraction_reaction] <=> Methane-e [album_c] + 0.01 album_rxn10471_album_c lower bound [fraction_reaction]

1840. manganese transport in via proton symport (album_rxn05618_album_c)
   Mn2 [album_e] + 0.01 album_rxn05618_album_c upper bound [fraction_reaction] + H [album_e] => Mn2-e [album_c] + H-e [album_c]

1841. chlorideion transport out via diffusion (album_rxn10473_album_c)
   Cl [album_e] + 0.01 album_rxn10473_album_c upper bound [fraction_reaction] => Cl [album_c]

1842. transport of 4-hydroxybenzyl alcohol [extraorganism-cytosol](passive) (album_rxn12376_album_c)
   0.01 album_rxn12376_album_c upper bound [fraction_reaction] + 4-Hydroxy-benzylalcohol-e [album_c] => 4-Hydroxy-benzylalcohol [album_e]

1843. EX 4 Hydroxy benzylalcohol e (album_TF_4_Hydroxy_benzylalcohol_album_e)
   0.01 album_TF_4_Hydroxy_benzylalcohol_album_e upper bound [fraction_reaction] + 4-Hydroxy-benzylalcohol [album_e] <=> 4-Hydroxy-benzylalcohol [medium] + 0.01 album_TF_4_Hydroxy_benzylalcohol_album_e lower bound [fraction_reaction]

1844. ATP transport (album_ATP_transport)
   0.01 album_ATP_transport upper bound [fraction_reaction] + ATP [album_c] => ATP-c [album_e]

1845. EX ATP (album_TF_atp_album_e)
   0.01 album_TF_atp_album_e upper bound [fraction_reaction] + ATP-c [album_e] <=> ATP-c [medium] + 0.01 album_TF_atp_album_e lower bound [fraction_reaction]

1846. EX Nitrite e (album_TF_no2_album_e)
   0.01 album_TF_no2_album_e upper bound [fraction_reaction] + Nitrite-c [album_e] <=> 0.01 album_TF_no2_album_e lower bound [fraction_reaction] + Nitrite0 [medium]

1847. Nitrite-e0 Transfer (agitata_TF_no2_agitata_e)
   Nitrite0 [agitata_e] + 0.01 agitata_TF_no2_agitata_e upper bound [fraction_reaction] <=> Nitrite0 [medium] + 0.01 agitata_TF_no2_agitata_e lower bound [fraction_reaction]

1848. EX L alanylglycine e (album_TF_L_alanylglycine_album_e)
   0.01 album_TF_L_alanylglycine_album_e upper bound [fraction_reaction] + L-alanylglycine-c [album_e] <=> L-alanylglycine-c [medium] + 0.01 album_TF_L_alanylglycine_album_e lower bound [fraction_reaction]

1849. EX ala L Thr L e (album_TF_ala_L_Thr_L_album_e)
   0.01 album_TF_ala_L_Thr_L_album_e upper bound [fraction_reaction] + ala-L-Thr-L-c [album_e] <=> ala-L-Thr-L-c [medium] + 0.01 album_TF_ala_L_Thr_L_album_e lower bound [fraction_reaction]

1850. EX ala L glu L e (album_TF_ala_L_glu_L_album_e)
   0.01 album_TF_ala_L_glu_L_album_e upper bound [fraction_reaction] + ala-L-glu-L-c [album_e] <=> ala-L-glu-L-c [medium] + 0.01 album_TF_ala_L_glu_L_album_e lower bound [fraction_reaction]

1851. EX Cbl e (album_TF_cbl1_album_e)
   0.01 album_TF_cbl1_album_e upper bound [fraction_reaction] + Cbl-c [album_e] <=> Cbl-c [medium] + 0.01 album_TF_cbl1_album_e lower bound [fraction_reaction]

1852. EX Cys Gly e (album_TF_cgly_album_e)
   0.01 album_TF_cgly_album_e upper bound [fraction_reaction] + Cys-Gly-c [album_e] <=> Cys-Gly-c [medium] + 0.01 album_TF_cgly_album_e lower bound [fraction_reaction]

1853. EX hexanesulfonate e (album_TF_hexanesulfonate_album_e)
   0.01 album_TF_hexanesulfonate_album_e upper bound [fraction_reaction] + hexanesulfonate-c [album_e] <=> hexanesulfonate-c [medium] + 0.01 album_TF_hexanesulfonate_album_e lower bound [fraction_reaction]

1854. EX Gly Met e (album_TF_Gly_Met_album_e)
   0.01 album_TF_Gly_Met_album_e upper bound [fraction_reaction] + Gly-Met-c [album_e] <=> Gly-Met-c [medium] + 0.01 album_TF_Gly_Met_album_e lower bound [fraction_reaction]

1855. EX ala L asp L e (album_TF_ala_L_asp_L_album_e)
   0.01 album_TF_ala_L_asp_L_album_e upper bound [fraction_reaction] + ala-L-asp-L-c [album_e] <=> ala-L-asp-L-c [medium] + 0.01 album_TF_ala_L_asp_L_album_e lower bound [fraction_reaction]

1856. EX ethanesulfonate e (album_TF_album_ethanesulfonate_album_e)
   0.01 album_TF_album_ethanesulfonate_album_e upper bound [fraction_reaction] + ethanesulfonate-c [album_e] <=> ethanesulfonate-c [medium] + 0.01 album_TF_album_ethanesulfonate_album_e lower bound [fraction_reaction]

1857. EX Gly Phe e (album_TF_Gly_Phe_album_e)
   0.01 album_TF_Gly_Phe_album_e upper bound [fraction_reaction] + Gly-Phe [album_e] <=> Gly-Phe [medium] + 0.01 album_TF_Gly_Phe_album_e lower bound [fraction_reaction]

1858. EX Gly Cys e (album_TF_Gly_Cys_album_e)
   0.01 album_TF_Gly_Cys_album_e upper bound [fraction_reaction] + Gly-Cys [album_e] <=> Gly-Cys [medium] + 0.01 album_TF_Gly_Cys_album_e lower bound [fraction_reaction]

1859. EX Gly Gln e (album_TF_Gly_Gln_album_e)
   0.01 album_TF_Gly_Gln_album_e upper bound [fraction_reaction] + Gly-Gln [album_e] <=> Gly-Gln [medium] + 0.01 album_TF_Gly_Gln_album_e lower bound [fraction_reaction]

1860. EX Vitamin B12r e (album_TF_cbl2_album_e)
   0.01 album_TF_cbl2_album_e upper bound [fraction_reaction] + Vitamin-B12r-c [album_e] <=> Vitamin-B12r-c [medium] + 0.01 album_TF_cbl2_album_e lower bound [fraction_reaction]

1861. EX Isethionate e (album_TF_istnt_album_e)
   0.01 album_TF_istnt_album_e upper bound [fraction_reaction] + Isethionate-c [album_e] <=> Isethionate-c [medium] + 0.01 album_TF_istnt_album_e lower bound [fraction_reaction]

1862. EX butanesulfonate e (album_TF_butanesulfonate_album_e)
   0.01 album_TF_butanesulfonate_album_e upper bound [fraction_reaction] + butanesulfonate [album_e] <=> butanesulfonate [medium] + 0.01 album_TF_butanesulfonate_album_e lower bound [fraction_reaction]

1863. EX Gly Tyr e (album_TF_Gly_Tyr_album_e)
   0.01 album_TF_Gly_Tyr_album_e upper bound [fraction_reaction] + Gly-Tyr [album_e] <=> Gly-Tyr [medium] + 0.01 album_TF_Gly_Tyr_album_e lower bound [fraction_reaction]

1864. EX Ala Leu e (album_TF_Ala_Leu_album_e)
   0.01 album_TF_Ala_Leu_album_e upper bound [fraction_reaction] + Ala-Leu [album_e] <=> Ala-Leu [medium] + 0.01 album_TF_Ala_Leu_album_e lower bound [fraction_reaction]

1865. EX L Cysteate e (album_TF_Lcyst_album_e)
   0.01 album_TF_Lcyst_album_e upper bound [fraction_reaction] + L-Cysteate-c [album_e] <=> L-Cysteate-c [medium] + 0.01 album_TF_Lcyst_album_e lower bound [fraction_reaction]

1866. EX gly asp L e (album_TF_gly_asp_L_album_e)
   0.01 album_TF_gly_asp_L_album_e upper bound [fraction_reaction] + gly-asp-L [album_e] <=> gly-asp-L [medium] + 0.01 album_TF_gly_asp_L_album_e lower bound [fraction_reaction]

1867. EX MOPS e (album_TF_MOPS_album_e)
   0.01 album_TF_MOPS_album_e upper bound [fraction_reaction] + MOPS-c [album_e] <=> MOPS-c [medium] + 0.01 album_TF_MOPS_album_e lower bound [fraction_reaction]

1868. EX Sulfoacetate e (album_TF_sulfac_album_e)
   0.01 album_TF_sulfac_album_e upper bound [fraction_reaction] + Sulfoacetate [album_e] <=> Sulfoacetate [medium] + 0.01 album_TF_sulfac_album_e lower bound [fraction_reaction]

1869. EX gly pro L e (album_TF_gly_pro_L_album_e)
   0.01 album_TF_gly_pro_L_album_e upper bound [fraction_reaction] + gly-pro-L [album_e] <=> gly-pro-L [medium] + 0.01 album_TF_gly_pro_L_album_e lower bound [fraction_reaction]

1870. EX Gly Leu e (album_TF_Gly_Leu_album_e)
   0.01 album_TF_Gly_Leu_album_e upper bound [fraction_reaction] + Gly-Leu [album_e] <=> Gly-Leu [medium] + 0.01 album_TF_Gly_Leu_album_e lower bound [fraction_reaction]

1871. EX Vitamin B12 e (album_TF_Vitamin_B12_album_e)
   0.01 album_TF_Vitamin_B12_album_e upper bound [fraction_reaction] + Vitamin-B12-c [album_e] <=> Vitamin-B12-c [medium] + 0.01 album_TF_Vitamin_B12_album_e lower bound [fraction_reaction]

1872. EX gly glu L e (album_TF_gly_glu_L_album_e)
   0.01 album_TF_gly_glu_L_album_e upper bound [fraction_reaction] + gly-glu-L [album_e] <=> gly-glu-L [medium] + 0.01 album_TF_gly_glu_L_album_e lower bound [fraction_reaction]

1873. EX methanesulfonate e (album_TF_mso3_album_e)
   0.01 album_TF_mso3_album_e upper bound [fraction_reaction] + methanesulfonate [album_e] <=> methanesulfonate [medium] + 0.01 album_TF_mso3_album_e lower bound [fraction_reaction]

1874. EX Ala Gln e (album_TF_Ala_Gln_album_e)
   0.01 album_TF_Ala_Gln_album_e upper bound [fraction_reaction] + Ala-Gln [album_e] <=> Ala-Gln [medium] + 0.01 album_TF_Ala_Gln_album_e lower bound [fraction_reaction]

1875. EX met L ala L e (album_TF_met_L_ala_L_album_e)
   0.01 album_TF_met_L_ala_L_album_e upper bound [fraction_reaction] + met-L-ala-L [album_e] <=> met-L-ala-L [medium] + 0.01 album_TF_met_L_ala_L_album_e lower bound [fraction_reaction]

1876. EX gly asn L e (album_TF_gly_asn_L_album_e)
   0.01 album_TF_gly_asn_L_album_e upper bound [fraction_reaction] + gly-asn-L-c [album_e] <=> gly-asn-L-c [medium] + 0.01 album_TF_gly_asn_L_album_e lower bound [fraction_reaction]

1877. EX Ala His e (album_TF_Ala_His_album_e)
   0.01 album_TF_Ala_His_album_e upper bound [fraction_reaction] + Ala-His [album_e] <=> Ala-His [medium] + 0.01 album_TF_Ala_His_album_e lower bound [fraction_reaction]

1878. EX Biomass c (album_EX_Biomass_album_c)
   0.01 album_EX_Biomass_album_c upper bound [fraction_reaction] + Biomass [album_c] =>

1879. album_to_community_biomass
   Fraction Biomass Metabolite of album [fraction_reaction] + 0.01 album_to_community_biomass upper bound [fraction_reaction] + Biomass [album_medium] => Biomass [medium]

1880. nitric oxide transport via diffusion (extracellular to periplasm) (agitata_rxn09008_c0)
   NO0 [agitata_c] + 0.01 agitata_rxn09008_c0 upper bound [fraction_reaction] <=> NO0 [agitata_e] + 0.01 agitata_rxn09008_c0 lower bound [fraction_reaction]
   Genes: agitata_NZ_KI912532_1_3539601_3540962

1881. NO-e0 Transfer (agitata_TF_no_agitata_e)
   NO0 [agitata_e] + 0.01 agitata_TF_no_agitata_e upper bound [fraction_reaction] <=> NO0 [medium] + 0.01 agitata_TF_no_agitata_e lower bound [fraction_reaction]

1882. L-Lysine-e0 Transfer (agitata_TF_lys__L_agitata_e)
   L-Lysine0 [agitata_e] + 0.01 agitata_TF_lys__L_agitata_e upper bound [fraction_reaction] <=> L-Lysine0 [medium] + 0.01 agitata_TF_lys__L_agitata_e lower bound [fraction_reaction]

1883. LPS heptose kinase I (LPS core synthesis) (agitata_rxn08708_agitata_c0_agitata_c)
   ATP0 [agitata_c] + heptosyl-heptosyl-kdo2-lipidA0 [agitata_c] + 0.01 agitata_rxn08708_agitata_c0_agitata_c upper bound [fraction_reaction] => ADP0 [agitata_c] + H+0 [agitata_c] + phospho-heptosyl-heptosyl-kdo2-lipidA0 [agitata_c]

1884. 3-deoxy-D-manno-octulosonic acid transferase III (LPS core biosynthesis) (agitata_rxn08954_agitata_c0_agitata_c)
   CMP-KDO0 [agitata_c] + phospho-heptosyl-phospho-heptosyl-heptosyl-kdo2-lipidA0 [agitata_c] + 0.01 agitata_rxn08954_agitata_c0_agitata_c upper bound [fraction_reaction] => CMP0 [agitata_c] + H+0 [agitata_c] + kdo-phospho-heptosyl-phospho-heptosyl-heptosyl-kdo2-lipidA0 [agitata_c]

1885. N-(5-Phospho-beta-D-ribosyl)anthranilate ketol-isomerase (album_rxn02508_album_c)
   N-5-phosphoribosyl-anthranilate [album_c] + 0.01 album_rxn02508_album_c upper bound [fraction_reaction] <=> 1-2arboxyphenylamino-1-deoxyribulose-5-phosphate [album_c] + 0.01 album_rxn02508_album_c lower bound [fraction_reaction]
   Genes: album_Malb_3489

1886. Palmitate:CoA ligase (AMP-forming) (album_rxn00947_album_c)
   0.01 album_rxn00947_album_c upper bound [fraction_reaction] + ATP [album_c] + CoA [album_c] + Palmitate [album_c] => PPi-e [album_c] + H-e [album_c] + AMP [album_c] + Palmitoyl-CoA [album_c]
   Genes: album_Malb_2920 or album_Malb_2647 or album_Malb_304 or album_Malb_2320 or album_Malb_2135 or album_Malb_3149 or album_Malb_2447 or album_Malb_1394 or album_Malb_881

1887. potassium transport out via proton antiport (album_rxn05596_album_c)
   0.01 album_rxn05596_album_c upper bound [fraction_reaction] + H [album_e] + K [album_c] => H-e [album_c] + K-c [album_e]
   Genes: album_Malb_3200 or album_Malb_3315

1888. Potassium uptake (album_rxn05206_album_c)
   0.01 album_rxn05206_album_c upper bound [fraction_reaction] + K-c [album_e] <=> 0.01 album_rxn05206_album_c lower bound [fraction_reaction] + K [album_c]
   Genes: album_Malb_610

1889. fatty-acid--CoA ligase (octadecenoate) (album_rxn09448_album_c)
   0.01 album_rxn09448_album_c upper bound [fraction_reaction] + ATP [album_c] + CoA [album_c] + octadecenoate [album_c] => Octadecenoyl-CoA [album_c] + PPi-e [album_c] + AMP [album_c]
   Genes: album_Malb_304 or album_Malb_2647 or album_Malb_2320 or album_Malb_2920 or album_Malb_2447 or album_Malb_1394 or album_Malb_3149 or album_Malb_881 or album_Malb_2135

1890. fatty-acid--CoA ligase (tetradecanoate) (album_rxn05736_album_c)
   0.01 album_rxn05736_album_c upper bound [fraction_reaction] + ATP [album_c] + CoA [album_c] + Myristic-acid [album_c] => PPi-e [album_c] + H-e [album_c] + AMP [album_c] + Myristoyl-CoA [album_c]
   Genes: album_Malb_2920 or album_Malb_2320 or album_Malb_304 or album_Malb_2647 or album_Malb_2135 or album_Malb_881 or album_Malb_2447 or album_Malb_1394 or album_Malb_3149

1891. O-Succinylbenzoyl-CoA 1,4-dihydroxy-2-naphthoate-lyase (album_rxn02898_album_c)
   Succinylbenzoyl-CoA [album_c] + 0.01 album_rxn02898_album_c upper bound [fraction_reaction] => 1-4-Dihydroxy-2-naphthoate [album_c] + CoA [album_c]

1892. O-Succinylbenzoate:CoA ligase (AMP-forming) (album_rxn02831_album_c)
   Succinylbenzoate [album_c] + 0.01 album_rxn02831_album_c upper bound [fraction_reaction] + ATP [album_c] + CoA [album_c] => PPi-e [album_c] + H-e [album_c] + AMP [album_c] + Succinylbenzoyl-CoA [album_c]

1893. EX Pb e (album_TF_pb2_album_e)
   0.01 album_TF_pb2_album_e upper bound [fraction_reaction] + Pb [album_e] <=> Pb [medium] + 0.01 album_TF_pb2_album_e lower bound [fraction_reaction]